Thermoanaerobacter sp. X514 SEED model (ModelSEED/ProjectNotebooks): Pterin biosynthesis
Organism: Thermoanaerobacter sp. X514
6 reactions and 2 genes.

- NADPH + H+ + Dihydrobiopterin <-> NADP + Tetrahydrobiopterin in the cytosol. NADPH:6,7-dihydropteridine oxidoreductase (EC 1.5.1.34), encoded by peg.1802.
- NADH + H+ + Dihydrobiopterin <-> NAD + Tetrahydrobiopterin in the cytosol. NADH:6,7-dihydropteridine oxidoreductase (EC 1.5.1.34), encoded by peg.1802.
- H2O + GTP -> Formamidopyrimidine nucleoside triphosphate in the cytosol. GTP 7,8-8,9-dihydrolase (EC 3.5.4.16), encoded by peg.790.
- H2O + Formamidopyrimidine nucleoside triphosphate <-> Formate + H+ + 2,5-Diaminopyrimidine nucleoside triphosphate in the cytosol. Formamidopyrimidine nucleoside triphosphate 7,8-8,9-dihydrolase (EC 3.5.4.16), encoded by peg.790.
- 2,5-Diaminopyrimidine nucleoside triphosphate <-> 2,5-Diamino-6-(5'-triphosphoryl-3',4'-trihydroxy-2'-oxopentyl)- amino-4-oxopyrimidine in the cytosol. GTP 7,8-8,9-dihydrolase (EC 3.5.4.16), encoded by peg.790.
- 2,5-Diamino-6-(5'-triphosphoryl-3',4'-trihydroxy-2'-oxopentyl)- amino-4-oxopyrimidine -> H2O + 7,8-Dihydroneopterin 3'-triphosphate in the cytosol. 2-Amino-4-hydroxy-6-(erythro-1,2,3-trihydroxypropyl) (EC 3.5.4.16), encoded by peg.790.

Genes: peg.1802, peg.790